Galactose metabolism in Vibrio tubiashii ATCC 19109
Subsystem of KBase model GCF_000772105.1, a genome-scale metabolic model of Vibrio tubiashii ATCC 19109. It holds 9 reactions and 10 genes.
The model file names no subsystems; reactions are grouped by the subsystem or pathway that their identifiers have in BiGG, VMH, KEGG or MetaCyc, so a group may be only a fragment of its pathway.

- ATP + D-Tagatose 6-phosphate <-> ADP + H+ + D-Tagatose 1,6-biphosphate in the cytosol. ATP:D-tagatose-6-phosphate 1-phosphotransferase (EC 2.7.1.11, 2.7.1.144, 2.7.1.56), encoded by pfkB or pfkA.
- UDP-glucose <-> UDP-galactose in the cytosol. UDPglucose 4-epimerase (EC 5.1.3.2), encoded by IX91_RS00725 and galE and galE and IX91_RS00715.
- UTP + D-Galactose 1-phosphate <-> PPi + UDP-galactose in the cytosol. UTP:alpha-D-galactose-1-phosphate uridylyltransferase (EC 2.7.7.10), encoded by IX91_RS03095.
- H2O + Stachyose -> Galactose + Melitose in the cytosol. a-galactosidase (stachyose) (EC 3.2.1.22), encoded by IX91_RS05375 and melA.
- H2O + Melibiose <-> D-Glucose + Galactose in the cytosol. melibiose galactohydrolase (EC 3.2.1.22), encoded by IX91_RS05375 and melA.
- ATP + Galactose <-> ADP + H+ + D-Galactose 1-phosphate in the cytosol. ATP:D-galactose 1-phosphotransferase (EC 2.7.1.6), encoded by galK.
- H2O + Melitose -> Sucrose + Galactose in the cytosol. Raffinose galactohydrolase (EC 3.2.1.22), encoded by IX91_RS05375 and melA.
- H2O + Melitose -> D-Fructose + Melibiose in the cytosol. Raffinose fructohydrolase (EC 3.2.1.26), encoded by IX91_RS06345.
- H2O + Manninotriose -> Galactose + Melibiose in the cytosol. rxn03838 (EC 3.2.1.22), encoded by IX91_RS05375 and melA.